Pathway: Alanine, aspartate and glutamate metabolism - Bacillus sp. OxB-1
KEGG pathway baco00250
Organism: Bacillus sp. OxB-1 (Prokaryotes > Bacteria > Bacilli > Bacillus)
Genes are placed on KEGG's reference pathway by orthology. The organism may not use every step.
Class: Metabolism > Amino acid metabolism

GABA (gamma-Aminobutyrate) shunt (module M00027, partly present):
1. L-Glutamate => 4-Aminobutanoate. Reaction R00261. No gene is listed for this step.
2. 4-Aminobutanoate <=> Succinate semialdehyde. 4-Aminobutanoate + 2-Oxoglutarate <=> Succinate semialdehyde + L-Glutamate (R01648, EC 2.6.1.19). Catalysed by 4-aminobutyrate aminotransferase: OXB_3541.
3. Succinate semialdehyde => Succinate. Succinate semialdehyde + NAD+ + H2O <=> Succinate + NADH + H+ (R00713, EC 1.2.1.16). Catalysed by succinate-semialdehyde dehydrogenase / glutarate-semialdehyde dehydrogenase: OXB_3438. Alternatively: Succinate semialdehyde + NADP+ + H2O <=> Succinate + NADPH + H+ (R00714, EC 1.2.1.16, 1.2.1.79). Catalysed by succinate-semialdehyde dehydrogenase / glutarate-semialdehyde dehydrogenase: OXB_3438.

Further reactions:
  L-Glutamate <=> Ammonia + 2-Oxoglutarate. L-Glutamate + NAD+ + H2O <=> 2-Oxoglutarate + Ammonia + NADH + H+ (R00243, EC 1.4.1.2). Catalysed by glutamate dehydrogenase: OXB_0022.
  L-Glutamate <=> Ammonia + 2-Oxoglutarate. L-Glutamate + NADP+ + H2O <=> 2-Oxoglutarate + Ammonia + NADPH + H+ (R00248, EC 1.4.1.4). Catalysed by glutamate dehydrogenase (NADP+): OXB_3457.
  L-Glutamate => L-Glutamine. ATP + L-Glutamate + Ammonia <=> ADP + Orthophosphate + L-Glutamine (R00253, EC 6.3.1.2). Catalysed by glutamine synthetase: OXB_2220.
  L-Glutamine => Ammonia + L-Glutamate. L-Glutamine + H2O <=> L-Glutamate + Ammonia (R00256, EC 3.5.1.2, 6.3.5.5). Catalysed by carbamoyl-phosphate synthase large subunit: OXB_1982; carbamoyl-phosphate synthase small subunit: OXB_1981; phosphoribosylformylglycinamidine synthase subunit PurQ / glutaminase: OXB_0347.
  L-Glutamine => Carbamoyl phosphate. 2 ATP + L-Glutamine + HCO3- + H2O <=> 2 ADP + Orthophosphate + L-Glutamate + Carbamoyl phosphate (R00575, EC 6.3.5.5). Catalysed by carbamoyl-phosphate synthase large subunit: OXB_1982; carbamoyl-phosphate synthase small subunit: OXB_1981.
  L-Glutamine => 5-Phosphoribosylamine. 5-Phosphoribosylamine + Diphosphate + L-Glutamate <=> L-Glutamine + 5-Phospho-alpha-D-ribose 1-diphosphate + H2O (R01072, EC 2.4.2.14). Catalysed by amidophosphoribosyltransferase: OXB_0345.
  (S)-1-Pyrroline-5-carboxylate <=> L-Glutamate. (S)-1-Pyrroline-5-carboxylate + NAD+ + 2 H2O <=> L-Glutamate + NADH + H+ (R00707, EC 1.2.1.88). Catalysed by 1-pyrroline-5-carboxylate dehydrogenase: OXB_0024.
  (S)-1-Pyrroline-5-carboxylate <=> L-Glutamate. (S)-1-Pyrroline-5-carboxylate + NADP+ + 2 H2O <=> L-Glutamate + NADPH + H+ (R00708, EC 1.2.1.88). Catalysed by 1-pyrroline-5-carboxylate dehydrogenase: OXB_0024.
  Pyruvate => L-Alanine. L-Alanine + NAD+ + H2O <=> Pyruvate + Ammonia + NADH + H+ (R00396, EC 1.4.1.1). Catalysed by alanine dehydrogenase: OXB_3282.
  L-Aspartate <=> Oxaloacetate. L-Aspartate + 2-Oxoglutarate <=> Oxaloacetate + L-Glutamate (R00355, EC 2.6.1.1). Catalysed by aspartate aminotransferase: OXB_2369.
  L-Aspartate => Oxaloacetate. L-Aspartate + H2O + Oxygen <=> Oxaloacetate + Ammonia + Hydrogen peroxide (R00357, EC 1.4.3.16). Catalysed by L-aspartate oxidase: OXB_2495.
  L-Aspartate => Fumarate. L-Aspartate <=> Fumarate + Ammonia (R00490, EC 4.3.1.1). Catalysed by aspartate ammonia-lyase: OXB_1686.
  L-Aspartate <=> D-Aspartate (R00491, EC 5.1.1.13). Catalysed by aspartate racemase: OXB_0271.
  L-Aspartate => N-Carbamoyl-L-aspartate. Carbamoyl phosphate + L-Aspartate <=> Orthophosphate + N-Carbamoyl-L-aspartate (R01397, EC 2.1.3.2). Catalysed by aspartate carbamoyltransferase catalytic subunit: OXB_1979.
  L-Aspartate => N-(L-Arginino)succinate. ATP + L-Citrulline + L-Aspartate <=> AMP + Diphosphate + N-(L-Arginino)succinate (R01954, EC 6.3.4.5). Catalysed by argininosuccinate synthase: OXB_3456.
  N-(L-Arginino)succinate => Fumarate. N-(L-Arginino)succinate <=> Fumarate + L-Arginine (R01086, EC 4.3.2.1). Catalysed by argininosuccinate lyase: OXB_3561.

Compounds on the reference map, across all species:
Ammonia; Pyruvate; L-Glutamate; 2-Oxoglutarate; Oxaloacetate; L-Alanine; Succinate; L-Aspartate; L-Glutamine; Fumarate; L-Asparagine; Citrate; Carbamoyl phosphate; Succinate semialdehyde; 4-Aminobutanoate; D-Glucosamine 6-phosphate; D-Aspartate; N-Carbamoyl-L-aspartate; 2-Oxoglutaramate; N-Acetyl-L-aspartate; 2-Oxosuccinamate; 5-Phosphoribosylamine; N-(L-Arginino)succinate; N6-(1,2-Dicarboxyethyl)-AMP; (S)-1-Pyrroline-5-carboxylate; N-Acetylaspartylglutamate; beta-Citryl-L-glutamate; N-Acetylaspartylglutamylglutamate

Related pathways:
  Glycolysis / Gluconeogenesis; Citrate cycle (TCA cycle); Arginine biosynthesis; Purine metabolism; Pyrimidine metabolism; Glycine, serine and threonine metabolism; Monobactam biosynthesis; Lysine biosynthesis; Arginine and proline metabolism; Histidine metabolism; beta-Alanine metabolism; Cyanoamino acid metabolism; D-Amino acid metabolism; Glutathione metabolism; Amino sugar and nucleotide sugar metabolism; Pyruvate metabolism; Glyoxylate and dicarboxylate metabolism; Butanoate metabolism; C5-Branched dibasic acid metabolism; Nicotinate and nicotinamide metabolism; Pantothenate and CoA biosynthesis; Porphyrin metabolism; Nitrogen metabolism
